One subsystem of Lactobacillus rhamnosus strain R19-3 (Tjmoutinho/Lactobacillus), a genome-scale metabolic model of Lacticaseibacillus rhamnosus: 15 reactions and 17 genes.
The model file names no subsystems; reactions are grouped by the subsystem or pathway that their identifiers have in BiGG, VMH, KEGG or MetaCyc, so a group may be only a fragment of its pathway.

- ATP + L-Arabinose ⇌ ADP + H+ + beta-L-Arabinose 1-phosphate in the cytosol. ATP:L-arabinose 1-phosphotransferase (EC 2.7.1.46), encoded by 47715_._137_._peg_._505.
- CDPparatose ⇌ CDPtyvelose in the cytosol. CDP-3,6-dideoxy-D-glucose 2-epimerase (EC 5.1.3.10), encoded by 47715_._137_._peg_._20.
- N-Acetyl-D-glucosamine 6-phosphate ⇌ N-Acetyl-D-glucosamine1-phosphate in the cytosol. N-Acetyl-D-glucosamine 1-phosphate 1,6-phosphomutase (EC 5.4.2.3), encoded by 47715_._137_._peg_._1807 or 47715_._137_._peg_._2452.
- UTP + N-Acetyl-D-glucosamine1-phosphate ⇌ PPi + UDP-N-acetylglucosamine in the cytosol. UTP:N-acetyl-alpha-D-glucosamine-1-phosphate uridylyltransferase (EC 2.7.7.23), encoded by (47715_._137_._peg_._1493 and 47715_._137_._peg_._1493) or 47715_._137_._peg_._49.
- H2O + UDP-N-acetylglucosamine → UDP + N-Acetyl-D-mannosamine in the cytosol. UDP-N-acetyl-D-glucosamine 2-epimerase (EC 3.2.1.183, 5.1.3.14), encoded by 47715_._137_._peg_._20.
- UDP-N-acetylglucosamine ⇌ UDP-N-acetyl-D-galactosamine in the cytosol. UDP-N-acetyl-D-glucosamine 4-epimerase (EC 5.1.3.2, 5.1.3.7), encoded by 47715_._137_._peg_._25 or 47715_._137_._peg_._719.
- UDP-N-acetylglucosamine ⇌ UDP-N-acetyl-D-mannosamine in the cytosol. UDP-N-acetyl-D-glucosamine 2-epimerase (EC 5.1.3.14), encoded by 47715_._137_._peg_._20.
- UDP-N-acetylglucosamine + Phosphoenolpyruvate ⇌ Phosphate + UDP-N-acetylglucosamine enolpyruvate in the cytosol. Phosphoenolpyruvate:UDP-N-acetyl-D-glucosamine 1-carboxyvinyl-transferase (EC 2.5.1.7), encoded by 47715_._137_._peg_._1474.
- NADP + UDP-MurNAc ⇌ NADPH + H+ + UDP-N-acetylglucosamine enolpyruvate in the cytosol. UDP-N-acetylmuramate:NADP+ oxidoreductase (EC 1.1.1.158, 1.3.1.98), encoded by 47715_._137_._peg_._277.
- H2O + N-Acetyl-D-glucosamine 6-phosphate ⇌ Acetate + D-Glucosamine phosphate in the cytosol. N-Acetyl-D-glucosamine-6-phosphate amidohydrolase (EC 3.5.1.25), encoded by 47715_._137_._peg_._1124 or 47715_._137_._peg_._1786.
- H2O + D-Glucosamine phosphate → NH3 + D-fructose-6-phosphate in the cytosol. D-glucosamine-6-phosphate aminohydrolase (ketol isomerizing) (EC 3.5.99.6), encoded by 47715_._137_._peg_._2129.
- D-Glucosamine1-phosphate ⇌ D-Glucosamine phosphate in the cytosol. D-Glucosamine 1-phosphate 1,6-phosphomutase (EC 5.4.2.10), encoded by 47715_._137_._peg_._259 or 47715_._137_._peg_._332.
- UDP-glucose ⇌ H2O + UDP-4-oxo-6-deoxy-D-glucose in the cytosol. UDP-glucose 4,6-hydro-lyase (UDP-4-dehydro-6-deoxy-D-glucose-forming) (EC 4.2.1.76), encoded by 47715_._137_._peg_._1825.
- Acetyl-CoA + D-Glucosamine1-phosphate → CoA + H+ + N-Acetyl-D-glucosamine1-phosphate in the cytosol. Acetyl-CoA:D-glucosamine-1-phosphate N-acetyltransferase (EC 2.3.1.157), encoded by 47715_._137_._peg_._1493 and 47715_._137_._peg_._1493.
- ATP + D-Galacturonate ⇌ ADP + H+ + D-Galacturonate 1-phosphate in the cytosol. ATP:D-galacturonate 1-phosphotransferase (EC 2.7.1.44), encoded by 47715_._137_._peg_._878.

Subsystem: Amino sugar and nucleotide sugar metabolism